A KEGG organism pathway
Organism: Marinomonas sp. THO17 (Prokaryotes > Bacteria > other Gammaproteobacteria > Marinomonas)
Derived from the reference map by orthology, which does not show that the pathway is active here.
Only part of this genome's gene assignments is listed here.

Reaction sequence 1 (genes listed for only part of it):
Step 1: 5-Phospho-alpha-D-ribose 1-diphosphate <=> 1-(5-Phospho-D-ribosyl)-ATP. 1-(5-Phospho-D-ribosyl)-ATP + Diphosphate <=> ATP + 5-Phospho-alpha-D-ribose 1-diphosphate (R01071, EC 2.4.2.17). Catalysed by ATP phosphoribosyltransferase: hisG (THO17_01770); ATP phosphoribosyltransferase regulatory subunit: THO17_07710.
Step 2: 1-(5-Phospho-D-ribosyl)-ATP => Phosphoribosyl-AMP. Reaction R04035.
Step 3: Phosphoribosyl-AMP => 5-(5-Phospho-D-ribosylaminoformimino)-1-(5-phosphoribosyl)-imidazole-4-carboxamide. Reaction R04037.
Step 4: 5-(5-Phospho-D-ribosylaminoformimino)-1-(5-phosphoribosyl)-imidazole-4-carboxamide => N-(5'-Phospho-D-1'-ribulosylformimino)-5-amino-1-(5''-phospho-D-ribosyl)-4-imidazolecarboxamide. Reaction R04640.
Step 5: N-(5'-Phospho-D-1'-ribulosylformimino)-5-amino-1-(5''-phospho-D-ribosyl)-4-imidazolecarboxamide => D-erythro-1-(Imidazol-4-yl)glycerol 3-phosphate. N-(5'-Phospho-D-1'-ribulosylformimino)-5-amino-1-(5''-phospho-D-ribosyl)-4-imidazolecarboxamide + L-Glutamine <=> D-erythro-1-(Imidazol-4-yl)glycerol 3-phosphate + 1-(5'-Phosphoribosyl)-5-amino-4-imidazolecarboxamide + L-Glutamate (R04558, EC 4.3.2.10). Catalysed by imidazole glycerol-phosphate synthase subunit HisF: hisF (THO17_18510); imidazole glycerol-phosphate synthase subunit HisH: hisH (THO17_18500).
Step 6: D-erythro-1-(Imidazol-4-yl)glycerol 3-phosphate => 3-(Imidazol-4-yl)-2-oxopropyl phosphate. D-erythro-1-(Imidazol-4-yl)glycerol 3-phosphate <=> 3-(Imidazol-4-yl)-2-oxopropyl phosphate + H2O (R03457, EC 4.2.1.19). Catalysed by imidazoleglycerol-phosphate dehydratase: hisB (THO17_18490).
Step 7: 3-(Imidazol-4-yl)-2-oxopropyl phosphate <=> L-Histidinol phosphate. L-Histidinol phosphate + 2-Oxoglutarate <=> 3-(Imidazol-4-yl)-2-oxopropyl phosphate + L-Glutamate (R03243, EC 2.6.1.9). Catalysed by histidinol-phosphate aminotransferase: hisC (THO17_31110).
Step 8: L-Histidinol phosphate => L-Histidinol. Reaction R03013.
Step 9: L-Histidinol => L-Histidinal. L-Histidinol + NAD+ <=> L-Histidinal + NADH + H+ (R03012, EC 1.1.1.23). Catalysed by histidinol dehydrogenase: hisD (THO17_01780).
Step 10: L-Histidinal => L-Histidine. L-Histidinal + H2O + NAD+ <=> L-Histidine + NADH + H+ (R01163, EC 1.1.1.23). Catalysed by histidinol dehydrogenase: hisD.

Reaction sequence 2:
Step 1: L-Histidine => Urocanate. L-Histidine <=> Urocanate + Ammonia (R01168, EC 4.3.1.3). Catalysed by histidine ammonia-lyase: hutH (THO17_18670).
Step 2: Urocanate => 4-Imidazolone-5-propanoate. 4-Imidazolone-5-propanoate <=> Urocanate + H2O (R02914, EC 4.2.1.49). Catalysed by urocanate hydratase: hutU (THO17_18680).
Step 3: 4-Imidazolone-5-propanoate => N-Formimino-L-glutamate. 4-Imidazolone-5-propanoate + H2O <=> N-Formimino-L-glutamate (R02288, EC 3.5.2.7). Catalysed by imidazolonepropionase: hutI (THO17_18660).
Step 4: N-Formimino-L-glutamate => N-Formyl-L-glutamate. N-Formimino-L-glutamate + H2O <=> N-Formyl-L-glutamate + Ammonia (R02286, EC 3.5.3.13). Catalysed by formimidoylglutamate deiminase: THO17_18690.
Step 5: N-Formyl-L-glutamate => L-Glutamate. N-Formyl-L-glutamate + H2O <=> Formate + L-Glutamate (R00525, EC 3.5.1.68). Catalysed by N-formylglutamate deformylase: hutG (THO17_18650).

Further reactions:
- L-Glutamate + L-Cysteine => gamma-L-Glutamyl-L-cysteine. ATP + L-Glutamate + L-Cysteine <=> ADP + Orthophosphate + gamma-L-Glutamyl-L-cysteine (R00894, EC 6.3.2.2). Catalysed by glutamate---cysteine ligase: gshA (THO17_28400).

Name of this pathway: Histidine metabolism - Marinomonas sp. THO17
KEGG pathway math00340
Class: Metabolism > Amino acid metabolism

Modules complete in this genome:
- Histidine biosynthesis, PRPP => histidine (M00026)
- Histidine degradation, histidine => N-formiminoglutamate => glutamate (M00045)
